One subsystem of Path2Models BMID000000141867, a genome-scale metabolic model of Bacillus amyloliquefaciens (strain ATCC 23350 / DSM 7 / BCRC 11601 / NBRC 15535 / NRRL B-14393): 2 reactions and 4 genes.
The model assigns no subsystems; reactions are grouped by the KEGG pathway of their KEGG reaction, so a group may be only a fragment of its pathway. Arrows are two-way because the pipeline did not curate directions.

1. L-tyrosine:2-oxoglutarate aminotransferase, EC 2.6.1.1, 2.6.1.5, 2.6.1.57, 2.6.1.9
   2-oxoglutarate + L-tyrosine zwitterion <-> 3-(4-hydroxyphenyl)pyruvate + L-glutamate  (intracellular)
   Genes: BAMF_1050 or BAMF_2137 or BAMF_2163

2. Prephenate:NAD+ oxidoreductase(decarboxylating), EC 1.3.1.12, 1.3.1.43, 1.3.1.52
   prephenate + NAD(+) <-> NADH(2-) + CO(2) + 3-(4-hydroxyphenyl)pyruvate  (intracellular)
   Genes: BAMF_2162

Genes: BAMF_1050, BAMF_2137, BAMF_2163, BAMF_2162

Subsystem: Novobiocin biosynthesis